Cardiolipin Biosynthesis CL(16:0/18:4(6Z,9Z,12Z,15Z)/22:6(4Z,7Z,10Z,13Z,16Z,19Z)/20:4(5Z,8Z,11Z,14Z)) (SMP0243830)

Organism: Homo sapiens
Category: Metabolic

Reactions among these elements
1. Dihydroxyacetone phosphate + NADH => Glycerol 3-phosphate + NAD; catalyst: Glycerol-3-phosphate dehydrogenase [NAD(+)], cytoplasmic (GPD1)
2. LysoPA(16:0/0:0) + Stearidonoyl-CoA => Coenzyme A + PA(16:0/18:4(6Z,9Z,12Z,15Z)); catalyst: 1-Acyl-sn-glycerol-3-phosphate acyltransferase epsilon

Proteins
Glycerol-3-phosphate dehydrogenase [NAD(+)], cytoplasmic (GPD1, P21695); 1-Acyl-sn-glycerol-3-phosphate acyltransferase epsilon (AGPAT5, Q9NUQ2); Phosphatidate cytidylyltransferase 2 (CDS2, O95674); CDP-diacylglycerol--glycerol-3-phosphate 3-phosphatidyltransferase, mitochondrial (PGS1, Q32NB8); Phosphatidylglycerophosphatase and protein-tyrosine phosphatase 1 (PTPMT1, Q8WUK0); Cardiolipin synthase (CRLS1, Q9UJA2); Glycerol-3-phosphate acyltransferase

Genes in the diagram
GPAM

Metabolites
CDP-DG(22:6(4Z,7Z,10Z,13Z,16Z,19Z)/20:4(5Z,8Z,11Z,14Z)); Coenzyme A; Cytidine monophosphate; Cytidine triphosphate; Dihydroxyacetone phosphate; Glycerol 3-phosphate; Hydrogen Ion; LysoPA(16:0/0:0); NAD; NADH; PA(16:0/18:4(6Z,9Z,12Z,15Z)); PG(16:0/16:0); Phosphate; Pyrophosphate; Stearidonoyl-CoA; Water

Description
Cardiolipin (CL) is an important component of the inner mitochondrial membrane where it constitutes about 20% of the total lipid composition. It is essential for the optimal function of numerous enzymes that are involved in mitochondrial energy metabolism (Wikipedia). Cardiolipin biosynthesis occurs mainly in the mitochondria, but there also exists an alternative synthesis route for CDP-diacylglycerol that takes place in the endoplasmic reticulum. This second route may supplement this pathway. All membrane-localized enzymes are coloured dark green in the image. First, dihydroxyacetone phosphate (or glycerone phosphate) from glycolysis is used by the cytosolic enzyme glycerol-3-phosphate dehydrogenase [NAD(+)] to synthesize sn-glycerol 3-phosphate. Second, the mitochondrial outer membrane enzyme glycerol-3-phosphate acyltransferase esterifies an acyl-group to the sn-1 position of sn-glycerol 3-phosphate to form 1-acyl-sn-glycerol 3-phosphate (lysophosphatidic acid or LPA). Third, the enzyme 1-acyl-sn-glycerol-3-phosphate acyltransferase converts LPA into phosphatidic acid (PA or 1,2-diacyl-sn-glycerol 3-phosphate) by esterifying an acyl-group to the sn-2 position of the glycerol backbone. PA is then transferred to the inner mitochondrial membrane to continue cardiolipin synthesis. Fourth, magnesium-dependent phosphatidate cytidylyltransferase catalyzes the conversion of PA into CDP-diacylglycerol. Fifth, CDP-diacylglycerol--glycerol-3-phosphate 3-phosphatidyltransferase synthesizes phosphatidylglycerophosphate (PGP). Sixth, phosphatidylglycerophosphatase and protein-tyrosine phosphatase dephosphorylates PGP to form phosphatidylglycerol (PG). Last, cardiolipin synthase catalyzes the synthesis of cardiolipin by transferring a phosphatidyl group from a second CDP-diacylglycerol to PG. It requires a divalent metal cation cofactor.

References
PMID 16678169, PMID 21173190, PMID 22409430, PMID 16460752, PMID 24549054, PMID 7772607, PMID 14702039, PMID 17974005